AGORA2 Staphylococcus aureus 04 02981: Tetrahydrobiopterin metabolism
Organism: Staphylococcus aureus 04 02981
3 reactions and 2 genes.

- 6,7-dihydrobiopterin + H+ + NADH → NAD+ + 5,6,7,8-tetrahydrobiopterin in the cytosol. 6, 7-Dihydropteridine Reductase (EC 1.5.1.34), encoded by SA2981_RS13290.
- GTP + H2O → 7,8-dihydroneopterin 3-triphosphate(4-) + Formate + H+ in the cytosol. GTP Cyclohydrolase I (EC 3.5.4.16), encoded by 703339.3.547_2.peg.
- 6,7-dihydrobiopterin + H+ + NADPH → NADP+ + 5,6,7,8-tetrahydrobiopterin in the cytosol. NADPH:6, 7-Dihydropteridine Oxidoreductase Ec:1.5.1.34, encoded by SA2981_RS13290.